Cardiolipin Biosynthesis CL(10:0/21:0/a-21:0/22:0) (SMP0179075)

Organism: Homo sapiens
Category: Metabolic

Summary:
Cardiolipin (CL) is an important component of the inner mitochondrial membrane where it constitutes about 20% of the total lipid composition. It is essential for the optimal function of numerous enzymes that are involved in mitochondrial energy metabolism (Wikipedia). Cardiolipin biosynthesis occurs mainly in the mitochondria, but there also exists an alternative synthesis route for CDP-diacylglycerol that takes place in the endoplasmic reticulum. This second route may supplement this pathway. All membrane-localized enzymes are coloured dark green in the image. First, dihydroxyacetone phosphate (or glycerone phosphate) from glycolysis is used by the cytosolic enzyme glycerol-3-phosphate dehydrogenase [NAD(+)] to synthesize sn-glycerol 3-phosphate. Second, the mitochondrial outer membrane enzyme glycerol-3-phosphate acyltransferase esterifies an acyl-group to the sn-1 position of sn-glycerol 3-phosphate to form 1-acyl-sn-glycerol 3-phosphate (lysophosphatidic acid or LPA). Third, the enzyme 1-acyl-sn-glycerol-3-phosphate acyltransferase converts LPA into phosphatidic acid (PA or 1,2-diacyl-sn-glycerol 3-phosphate) by esterifying an acyl-group to the sn-2 position of the glycerol backbone. PA is then transferred to the inner mitochondrial membrane to continue cardiolipin synthesis. Fourth, magnesium-dependent phosphatidate cytidylyltransferase catalyzes the conversion of PA into CDP-diacylglycerol. Fifth, CDP-diacylglycerol--glycerol-3-phosphate 3-phosphatidyltransferase synthesizes phosphatidylglycerophosphate (PGP). Sixth, phosphatidylglycerophosphatase and protein-tyrosine phosphatase dephosphorylates PGP to form phosphatidylglycerol (PG). Last, cardiolipin synthase catalyzes the synthesis of cardiolipin by transferring a phosphatidyl group from a second CDP-diacylglycerol to PG. It requires a divalent metal cation cofactor.

References:
PMID 16678169, PMID 21173190, PMID 22409430, PMID 16460752, PMID 24549054, PMID 7772607, PMID 14702039, PMID 17974005